Galactose metabolism - Vibrio sp. BS-M-Sm-2
KEGG pathway vibr00052
Organism: Vibrio sp. BS-M-Sm-2
Derived from the reference map by orthology, which does not show that the pathway is active here.
Only part of this genome's gene assignments is listed here.
Class: Metabolism > Carbohydrate metabolism

[Reactions]
- UDP-alpha-D-galactose <=> UDP-glucose. UDP-glucose <=> UDP-alpha-D-galactose (R00291, EC 5.1.3.2). Catalysed by UDP-glucose 4-epimerase: galE (ACJ3Y0_12050), galE (ACJ3Y0_22405).
- D-Tagatose 6-phosphate <=> D-Tagatose 1,6-bisphosphate. D-Tagatose 6-phosphate + ATP <=> D-Tagatose 1,6-bisphosphate + ADP (R03236, EC 2.7.1.11). Catalysed by 6-phosphofructokinase 1: pfkA (ACJ3Y0_09845).
- D-Tagatose 6-phosphate <=> D-Tagatose 1,6-bisphosphate. CTP + D-Tagatose 6-phosphate <=> CDP + D-Tagatose 1,6-bisphosphate (R03237, EC 2.7.1.11). Catalysed by 6-phosphofructokinase 1: pfkA.
- D-Tagatose 6-phosphate <=> D-Tagatose 1,6-bisphosphate. UTP + D-Tagatose 6-phosphate <=> UDP + D-Tagatose 1,6-bisphosphate (R03238, EC 2.7.1.11). Catalysed by 6-phosphofructokinase 1: pfkA.
- D-Tagatose 6-phosphate <=> D-Tagatose 1,6-bisphosphate. ITP + D-Tagatose 6-phosphate <=> IDP + D-Tagatose 1,6-bisphosphate (R03239, EC 2.7.1.11). Catalysed by 6-phosphofructokinase 1: pfkA.
- D-Glucose 1-phosphate <=> alpha-D-Glucose 6-phosphate (R00959, EC 5.4.2.2). Catalysed by phosphoglucomutase: pgm (ACJ3Y0_13000).
